SRR9206366.asm1 (Gibbons-Lab/2021_microbiome_course_data): Aromatic Compound degradation
Organism: an organism or community that the file does not name
5 reactions and 2 genes.
The model file names no subsystems; reactions are grouped by the subsystem or pathway that their identifiers have in BiGG, VMH, KEGG or MetaCyc, so a group may be only a fragment of its pathway.

1. Benzoate CoA ligase, EC 6.2.1.25
   ATP + Benzoate + CoA + 4 H+ -> AMP + Benzoyl-CoA + Diphosphate  (cytosol)
   Genes: k141_1_53

2. Benzoylsuccinyl-CoA thiolase
   CoA + 4 H+ + O-Succinylbenzoyl-CoA <-> Benzoyl-CoA + Succinyl-CoA  (cytosol)

3. Succinyl:benzoate CoA transferase
   Benzoate + 4 H+ + Succinyl-CoA <-> Benzoyl-CoA + Succinate  (cytosol)
   Genes: k141_36_4

4. Succinyl:4-hydroxybenzoate CoA transferase
   4-Hydroxybenzoate + Succinyl-CoA <-> 4 hydroxybenoyl CoA + Succinate  (cytosol)
   Genes: k141_36_4

5. 4-hydroxybenzoate--coenzyme A ligase, EC 6.2.1.27
   4-Hydroxybenzoate + ATP + CoA -> 4 hydroxybenoyl CoA + AMP + Diphosphate  (cytosol)
   Genes: k141_1_53

Genes: k141_1_53, k141_36_4